Nucleotide sugar metabolism in Bacillus cereus VDM062
Subsystem of AGORA2 Bacillus cereus VDM062, a genome-scale metabolic model of Bacillus cereus VDM062, version 2.01. It holds 8 reactions and 12 genes.

1. S-adenosyl-L-methionine:dTDP-3-amino-3,4,6-trideoxy-alpha-D-glucopyranose 3-N,N-dimethyltransferase
   2 S-Adenosyl-L-methionine + dTDP-3-amino-3,4,6-trideoxy-alpha-D-glucose <=> 2 S-Adenosyl-L-homocysteine + dTDP-alpha-D-desosamine + 2 H+  (cytosol)
   Genes: WP_002186420.1 or IKS_RS22405

2. S-adenosyl-L-methionine:dTDP-4-oxo-2,6-dideoxy-L-mannose methyltransferase
   S-Adenosyl-L-methionine + dTDP-4-oxo-2,6-dideoxy-L-mannose <=> S-Adenosyl-L-homocysteine + dTDP-3-methyl-4-oxo-2,6-dideoxy-L-glucose + H+  (cytosol)
   Genes: IKS_RS22405 or WP_002186420.1

3. CDP-3,6-dideoxy-D-glucose 2-epimerase
   CDP-3,6-dideoxy-D-glucose <=> CDP-3,6-dideoxy-D-mannose  (cytosol)
   Genes: IKS_RS03200 or WP_002034751.1

4. ADP:glucose-1-phosphate adenylyltransferase
   ADP + D-Glucose 1-phosphate + H+ <=> ADP alpha-D-glucoside(2-) + phosphate  (cytosol)
   Genes: WP_002126309.1

5. Glucose-1-Phosphate Thymidylyltransferase, EC 2.7.7.24
   dTTP + D-Glucose 1-phosphate + H+ => dTDP-glucose(2-) + Diphosphate  (cytosol)
   Genes: IKS_RS22375

6. DTDPglucose 4, 6-Dehydratase, EC 4.2.1.46
   dTDP-glucose(2-) => dTDP-4-dehydro-6-deoxy-alpha-D-glucose(2-) + H2O  (cytosol)
   Genes: IKS_RS22365 or IKS_RS25965 or WP_002125972.1

7. UDP-4-amino-4-deoxy-L-arabinose--oxoglutarate aminotransferase
   L-glutamate + UDP-4-ketopentose <=> 2-Oxoglutarate + UDP-4-amino-4-deoxy-L-arabinose  (cytosol)
   Genes: WP_002016608.1

8. ATP:D-ribose-5-phosphate 1-phosphotransferase
   ATP + alpha-D-Ribose 5-phosphate <=> ADP + H+ + D-Ribose 1,5-bisphosphate  (cytosol)
   Genes: IKS_RS02400 or WP_000281086.1